# Cardiolipin Biosynthesis CL(14:1(9Z)/14:1(9Z)/18:0/20:0) (SMP0097037, PW098060)

Organism: Drosophila melanogaster
Category: Metabolite Pathway / Metabolic

## Reactions and transport
1. NADH + Dihydroxyacetone phosphate + Hydrogen Ion => NAD + Glycerol 3-phosphate; catalysed by Glycerol-3-phosphate dehydrogenase [NAD(+)], cytoplasmic (Gpdh)
2. Myristoleoyl-CoA + Glycerol 3-phosphate => Coenzyme A + LPA(14:1(9Z)/0:0); catalysed by BcDNA.GH07066 (mino)
3. Myristoleoyl-CoA + LPA(14:1(9Z)/0:0) => Coenzyme A + PA(14:1(9Z)/14:1(9Z)); catalysed by 1-acyl-sn-glycerol-3-phosphate acyltransferase (Agpat1)
4. Transport: PA(14:1(9Z)/14:1(9Z)) [Mitochondrial Outer Membrane] => PA(14:1(9Z)/14:1(9Z)) [Mitochondrial Inner Membrane]
5. Cytidine triphosphate + PA(14:1(9Z)/14:1(9Z)) => CDP-DG(14:1(9Z)/14:1(9Z)) + Pyrophosphate; catalysed by Phosphatidate cytidylyltransferase (CdsA-RA); EC 2.7.7.41
6. CDP-DG(14:1(9Z)/14:1(9Z)) + Glycerol 3-phosphate => Cytidine monophosphate + PGP(14:1(9Z)/14:1(9Z)); catalysed by CDP-diacylglycerol--glycerol-3-phosphate 3-phosphatidyltransferase (PL D); EC 2.7.8.5
7. Water + PGP(14:1(9Z)/14:1(9Z)) => PG(14:1(9Z)/14:1(9Z)) + Phosphate; catalysed by Phosphatidylglycerophosphatase and protein-tyrosine phosphatase 1 (PTPMT1)
8. CDP-DG(18:0/20:0) + PG(14:1(9Z)/14:1(9Z)) => Cytidine monophosphate + CL(14:1(9Z)/14:1(9Z)/18:0/20:0); catalysed by Probable cardiolipin synthase (CMP-forming) (CLS)

## Linked pathways
Glycolysis via Dihydroxyacetone phosphate

## Proteins
Phosphatidate cytidylyltransferase (CdsA-RA, B6IDT4); BcDNA.GH07066 (mino, Q9Y137); 1-acyl-sn-glycerol-3-phosphate acyltransferase (Agpat1, Q9VYJ4); Glycerol-3-phosphate dehydrogenase [NAD(+)], cytoplasmic (Gpdh, Q9VML0); CDP-diacylglycerol--glycerol-3-phosphate 3-phosphatidyltransferase (PL D, Q9VE36); Phosphatidylglycerophosphatase and protein-tyrosine phosphatase 1 (PTPMT1, Q9VCI6); Probable cardiolipin synthase (CMP-forming) (CLS, Q9VBN4)

## Metabolites
CDP-DG(14:1(9Z)/14:1(9Z)); CDP-DG(18:0/20:0); CL(14:1(9Z)/14:1(9Z)/18:0/20:0); Coenzyme A; Cytidine monophosphate; Cytidine triphosphate; Dihydroxyacetone phosphate; Glycerol 3-phosphate; Hydrogen Ion; LPA(14:1(9Z)/0:0); Myristoleoyl-CoA; NAD; NADH; PA(14:1(9Z)/14:1(9Z)); PG(14:1(9Z)/14:1(9Z)); PGP(14:1(9Z)/14:1(9Z)); Phosphate; Pyrophosphate; Water

## Summary
Cardiolipin (CL) is an important component of the inner mitochondrial membrane where it constitutes about 20% of the total lipid composition. It is essential for the optimal function of numerous enzymes that are involved in mitochondrial energy metabolism (Wikipedia). Cardiolipin biosynthesis occurs mainly in the mitochondria, but there also exists an alternative synthesis route for CDP-diacylglycerol that takes place in the endoplasmic reticulum. This second route may supplement this pathway. All membrane-localized enzymes are coloured dark green in the image. First, dihydroxyacetone phosphate (or glycerone phosphate) from glycolysis is used by the cytosolic enzyme glycerol-3-phosphate dehydrogenase [NAD(+)] to synthesize sn-glycerol 3-phosphate. Second, the mitochondrial outer membrane enzyme glycerol-3-phosphate acyltransferase esterifies an acyl-group to the sn-1 position of sn-glycerol 3-phosphate to form 1-acyl-sn-glycerol 3-phosphate (lysophosphatidic acid or LPA). Third, the enzyme 1-acyl-sn-glycerol-3-phosphate acyltransferase converts LPA into phosphatidic acid (PA or 1,2-diacyl-sn-glycerol 3-phosphate) by esterifying an acyl-group to the sn-2 position of the glycerol backbone. PA is then transferred to the inner mitochondrial membrane to continue cardiolipin synthesis. Fourth, magnesium-dependent phosphatidate cytidylyltransferase catalyzes the conversion of PA into CDP-diacylglycerol. Fifth, CDP-diacylglycerol--glycerol-3-phosphate 3-phosphatidyltransferase synthesizes phosphatidylglycerophosphate (PGP). Sixth, phosphatidylglycerophosphatase and protein-tyrosine phosphatase dephosphorylates PGP to form phosphatidylglycerol (PG). Last, cardiolipin synthase catalyzes the synthesis of cardiolipin by transferring a phosphatidyl group from a second CDP-diacylglycerol to PG. It requires a divalent metal cation cofactor.

## References
PMID 21676256, PMID 22409430, PMID 21985965, PMID 10731132, PMID 12537568, PMID 12537572